One subsystem of Path2Models BMID000000140215, a genome-scale metabolic model of Streptococcus equi subsp. equi (strain 4047): 7 reactions and 6 genes.
The model assigns no subsystems; reactions are grouped by the KEGG pathway of their KEGG reaction, so a group may be only a fragment of its pathway. Arrows are two-way because the pipeline did not curate directions.

1. ATP:L-aspartate 4-phosphotransferase, EC 2.7.2.4
   ATP + L-aspartate(1-) <-> 4-phosphonato-L-aspartic acid(2-) + ADP  (intracellular)
   Genes: SEQ_1955
   KEGG R00480

2. L-Aspartate-4-semialdehyde:NADP+ oxidoreductase (phosphorylating), EC 1.2.1.11
   H(+) + 4-phosphonato-L-aspartic acid(2-) + NADPH <-> L-aspartate 4-semialdehyde + NADP(+) + phosphate  (intracellular)
   Genes: SEQ_1080
   KEGG R02291

3. L-Homoserine:NAD+ oxidoreductase, EC 1.1.1.3
   H(+) + NADH(2-) + L-aspartate 4-semialdehyde <-> L-homoserine zwitterion + NAD(+)  (intracellular)
   Genes: SEQ_1121
   KEGG R01773

4. L-homoserine:NADP+ oxidoreductase, EC 1.1.1.3
   H(+) + L-aspartate 4-semialdehyde + NADPH <-> L-homoserine zwitterion + NADP(+)  (intracellular)
   Genes: SEQ_1121
   KEGG R01775

5. UDP-N-acetylmuramoyl-L-alanyl-D-glutamyl-meso-2,6-diaminoheptanedioate:D-alanyl-D-alanine ligase(ADP-forming), EC 6.3.2.10, 6.3.2.15
   H(+) + UDP-N-acetylmuramoyl-L-alanyl-D-glutamyl-6-carboxy-L-lysyl-D-alanyl-D-alanine + ADP + phosphate <-> UDP-N-acetylmuramoyl-L-alanyl-D-gamma-glutamyl-meso-2,6-diaminoheptanedioate(4-) + ATP + D-alanyl-D-alanine  (intracellular)
   Genes: SEQ_0667
   KEGG R04617

6. UDP-N-acetylmuramoyl-L-alanyl-D-glutamate:(L)-meso-2,6-diaminoheptanedioate gamma-ligase (ADP-forming), EC 6.3.2.13
   H(+) + UDP-N-acetylmuramoyl-L-alanyl-D-gamma-glutamyl-meso-2,6-diaminoheptanedioate(4-) + ADP + phosphate <-> ATP + meso-2,6-diaminopimelic acid dizwitterion + UDP-N-acetylmuramoyl-L-alanyl-D-glutamate(4-)  (intracellular)
   Genes: SEQ_1400
   KEGG R02788

7. N-Succinyl-LL-2,6-diaminoheptanedioate amidohydrolase, EC 3.5.1.18
   succinate(2-) + (2S,6S)-2,6-diaminopimelic acid dizwitterion <-> N-(3-carboxylatopropionyl)-LL-2,6-diaminopimelate(2-) + H2O  (intracellular)
   Genes: SEQ_1901
   KEGG R02734

Subsystem: Lysine biosynthesis